A KEGG organism pathway
Organism: Tauraco erythrolophus (red-crested turaco) (Eukaryotes > Animals > Birds > other Neoaves)
The steps and any description are KEGG's general ones. This genome's genes are matched to them by orthology.
Only part of this genome's gene assignments is listed here.

## Reaction sequence 1
Step 1: Acetyl-[acyl-carrier protein] + Malonyl-[acyl-carrier protein] => Acetoacetyl-[acp]. Acetyl-[acyl-carrier protein] + Malonyl-[acyl-carrier protein] <=> Acetoacetyl-[acp] + CO2 + Acyl-carrier protein (R04355, EC 2.3.1.179, 2.3.1.85). Catalysed by fatty acid synthase, animal type: FASN (104383625); 3-oxoacyl-[acyl-carrier-protein] synthase II: OXSM (104370870).
Step 2: Acetoacetyl-[acp] => (3R)-3-Hydroxybutanoyl-[acyl-carrier protein]. (3R)-3-Hydroxybutanoyl-[acyl-carrier protein] + NADP+ <=> Acetoacetyl-[acp] + NADPH + H+ (R04533, EC 2.3.1.85, 1.1.1.-). Catalysed by fatty acid synthase, animal type: FASN; carbonyl reductase 4 / 3-oxoacyl-[acyl-carrier protein] reductase beta subunit: CBR4 (104380327).
Step 3: (3R)-3-Hydroxybutanoyl-[acyl-carrier protein] => But-2-enoyl-[acyl-carrier protein]. (3R)-3-Hydroxybutanoyl-[acyl-carrier protein] <=> But-2-enoyl-[acyl-carrier protein] + H2O (R04428, EC 2.3.1.85). Catalysed by fatty acid synthase, animal type: FASN.
Step 4: But-2-enoyl-[acyl-carrier protein] => Butyryl-[acp]. Butyryl-[acp] + NADP+ <=> But-2-enoyl-[acyl-carrier protein] + NADPH + H+ (R04430, EC 2.3.1.85, 1.3.1.-). Catalysed by fatty acid synthase, animal type: FASN; mitochondrial enoyl-[acyl-carrier protein] reductase / trans-2-enoyl-CoA reductase: MECR (104374308).
Step 5: Butyryl-[acp] + Malonyl-[acyl-carrier protein] => 3-Oxohexanoyl-[acp]. Butyryl-[acp] + Malonyl-[acyl-carrier protein] <=> 3-Oxohexanoyl-[acp] + CO2 + Acyl-carrier protein (R04952, EC 2.3.1.179, 2.3.1.85). Catalysed by fatty acid synthase, animal type: FASN; 3-oxoacyl-[acyl-carrier-protein] synthase II: OXSM.
Step 6: 3-Oxohexanoyl-[acp] => (3R)-3-Hydroxyhexanoyl-[acyl-carrier protein]. (3R)-3-Hydroxyhexanoyl-[acyl-carrier protein] + NADP+ <=> 3-Oxohexanoyl-[acp] + NADPH + H+ (R04953, EC 2.3.1.85, 1.1.1.-). Catalysed by fatty acid synthase, animal type: FASN; carbonyl reductase 4 / 3-oxoacyl-[acyl-carrier protein] reductase beta subunit: CBR4.
Step 7: (3R)-3-Hydroxyhexanoyl-[acyl-carrier protein] => trans-Hex-2-enoyl-[acp]. (3R)-3-Hydroxyhexanoyl-[acyl-carrier protein] <=> trans-Hex-2-enoyl-[acp] + H2O (R04954, EC 2.3.1.85). Catalysed by fatty acid synthase, animal type: FASN.
Step 8: trans-Hex-2-enoyl-[acp] => Hexanoyl-[acp]. Hexanoyl-[acp] + NADP+ <=> trans-Hex-2-enoyl-[acp] + NADPH + H+ (R04956, EC 2.3.1.85, 1.3.1.-). Catalysed by fatty acid synthase, animal type: FASN; mitochondrial enoyl-[acyl-carrier protein] reductase / trans-2-enoyl-CoA reductase: MECR.
Step 9: Hexanoyl-[acp] + Malonyl-[acyl-carrier protein] => 3-Oxooctanoyl-[acp]. Hexanoyl-[acp] + Malonyl-[acyl-carrier protein] <=> 3-Oxooctanoyl-[acp] + CO2 + Acyl-carrier protein (R04957, EC 2.3.1.179, 2.3.1.85). Catalysed by fatty acid synthase, animal type: FASN; 3-oxoacyl-[acyl-carrier-protein] synthase II: OXSM.
Step 10: 3-Oxooctanoyl-[acp] => (3R)-3-Hydroxyoctanoyl-[acyl-carrier protein]. (3R)-3-Hydroxyoctanoyl-[acyl-carrier protein] + NADP+ <=> 3-Oxooctanoyl-[acp] + NADPH + H+ (R04536, EC 2.3.1.85, 1.1.1.-). Catalysed by fatty acid synthase, animal type: FASN; carbonyl reductase 4 / 3-oxoacyl-[acyl-carrier protein] reductase beta subunit: CBR4.
Step 11: (3R)-3-Hydroxyoctanoyl-[acyl-carrier protein] => trans-Oct-2-enoyl-[acp]. (3R)-3-Hydroxyoctanoyl-[acyl-carrier protein] <=> trans-Oct-2-enoyl-[acp] + H2O (R04537, EC 2.3.1.85). Catalysed by fatty acid synthase, animal type: FASN.
Step 12: trans-Oct-2-enoyl-[acp] => Octanoyl-[acp]. Octanoyl-[acp] + NADP+ <=> trans-Oct-2-enoyl-[acp] + NADPH + H+ (R04959, EC 2.3.1.85, 1.3.1.-). Catalysed by fatty acid synthase, animal type: FASN; mitochondrial enoyl-[acyl-carrier protein] reductase / trans-2-enoyl-CoA reductase: MECR.
Step 13: Octanoyl-[acp] + Malonyl-[acyl-carrier protein] => 3-Oxodecanoyl-[acp]. Octanoyl-[acp] + Malonyl-[acyl-carrier protein] <=> 3-Oxodecanoyl-[acp] + CO2 + Acyl-carrier protein (R04960, EC 2.3.1.179, 2.3.1.85). Catalysed by fatty acid synthase, animal type: FASN; 3-oxoacyl-[acyl-carrier-protein] synthase II: OXSM.
Step 14: 3-Oxodecanoyl-[acp] => (3R)-3-Hydroxydecanoyl-[acyl-carrier protein]. (3R)-3-Hydroxydecanoyl-[acyl-carrier protein] + NADP+ <=> 3-Oxodecanoyl-[acp] + NADPH (R04534, EC 2.3.1.85, 1.1.1.-). Catalysed by fatty acid synthase, animal type: FASN; carbonyl reductase 4 / 3-oxoacyl-[acyl-carrier protein] reductase beta subunit: CBR4.
Step 15: (3R)-3-Hydroxydecanoyl-[acyl-carrier protein] => trans-Dec-2-enoyl-[acp]. (3R)-3-Hydroxydecanoyl-[acyl-carrier protein] <=> trans-Dec-2-enoyl-[acp] + H2O (R04535, EC 2.3.1.85). Catalysed by fatty acid synthase, animal type: FASN.
Step 16: trans-Dec-2-enoyl-[acp] => Decanoyl-[acp]. Decanoyl-[acp] + NADP+ <=> trans-Dec-2-enoyl-[acp] + NADPH + H+ (R04962, EC 2.3.1.85, 1.3.1.-). Catalysed by fatty acid synthase, animal type: FASN; mitochondrial enoyl-[acyl-carrier protein] reductase / trans-2-enoyl-CoA reductase: MECR.
Step 17: Decanoyl-[acp] + Malonyl-[acyl-carrier protein] => 3-Oxododecanoyl-[acp]. Decanoyl-[acp] + Malonyl-[acyl-carrier protein] <=> 3-Oxododecanoyl-[acp] + CO2 + Acyl-carrier protein (R04963, EC 2.3.1.179, 2.3.1.85). Catalysed by fatty acid synthase, animal type: FASN; 3-oxoacyl-[acyl-carrier-protein] synthase II: OXSM.
Step 18: 3-Oxododecanoyl-[acp] => (3R)-3-Hydroxydodecanoyl-[acyl-carrier protein]. (3R)-3-Hydroxydodecanoyl-[acyl-carrier protein] + NADP+ <=> 3-Oxododecanoyl-[acp] + NADPH + H+ (R04964, EC 2.3.1.85, 1.1.1.-). Catalysed by fatty acid synthase, animal type: FASN; carbonyl reductase 4 / 3-oxoacyl-[acyl-carrier protein] reductase beta subunit: CBR4.
Step 19: (3R)-3-Hydroxydodecanoyl-[acyl-carrier protein] => trans-Dodec-2-enoyl-[acp]. (3R)-3-Hydroxydodecanoyl-[acyl-carrier protein] <=> trans-Dodec-2-enoyl-[acp] + H2O (R04965, EC 2.3.1.85). Catalysed by fatty acid synthase, animal type: FASN.
Step 20: trans-Dodec-2-enoyl-[acp] => Dodecanoyl-[acyl-carrier protein]. Dodecanoyl-[acyl-carrier protein] + NADP+ <=> trans-Dodec-2-enoyl-[acp] + NADPH + H+ (R04725, EC 2.3.1.85, 1.3.1.-). Catalysed by fatty acid synthase, animal type: FASN; mitochondrial enoyl-[acyl-carrier protein] reductase / trans-2-enoyl-CoA reductase: MECR.
Step 21: Dodecanoyl-[acyl-carrier protein] + Malonyl-[acyl-carrier protein] => 3-Oxotetradecanoyl-[acp]. Dodecanoyl-[acyl-carrier protein] + Malonyl-[acyl-carrier protein] <=> 3-Oxotetradecanoyl-[acp] + CO2 + Acyl-carrier protein (R04726, EC 2.3.1.179, 2.3.1.85). Catalysed by fatty acid synthase, animal type: FASN; 3-oxoacyl-[acyl-carrier-protein] synthase II: OXSM.
Step 22: 3-Oxotetradecanoyl-[acp] => (3R)-3-Hydroxytetradecanoyl-[acyl-carrier protein]. (3R)-3-Hydroxytetradecanoyl-[acyl-carrier protein] + NADP+ <=> 3-Oxotetradecanoyl-[acp] + NADPH + H+ (R04566, EC 2.3.1.85, 1.1.1.-). Catalysed by fatty acid synthase, animal type: FASN; carbonyl reductase 4 / 3-oxoacyl-[acyl-carrier protein] reductase beta subunit: CBR4.
Step 23: (3R)-3-Hydroxytetradecanoyl-[acyl-carrier protein] => trans-Tetradec-2-enoyl-[acp]. (3R)-3-Hydroxytetradecanoyl-[acyl-carrier protein] <=> trans-Tetradec-2-enoyl-[acp] + H2O (R04568, EC 2.3.1.85). Catalysed by fatty acid synthase, animal type: FASN.
Step 24: trans-Tetradec-2-enoyl-[acp] => Tetradecanoyl-[acp]. Tetradecanoyl-[acp] + NADP+ <=> trans-Tetradec-2-enoyl-[acp] + NADPH + H+ (R04967, EC 2.3.1.85, 1.3.1.-). Catalysed by fatty acid synthase, animal type: FASN; mitochondrial enoyl-[acyl-carrier protein] reductase / trans-2-enoyl-CoA reductase: MECR.
Step 25: Tetradecanoyl-[acp] + Malonyl-[acyl-carrier protein] => 3-Oxohexadecanoyl-[acp]. Tetradecanoyl-[acp] + Malonyl-[acyl-carrier protein] <=> 3-Oxohexadecanoyl-[acp] + CO2 + Acyl-carrier protein (R04968, EC 2.3.1.179, 2.3.1.85). Catalysed by fatty acid synthase, animal type: FASN; 3-oxoacyl-[acyl-carrier-protein] synthase II: OXSM.
Step 26: 3-Oxohexadecanoyl-[acp] => (3R)-3-Hydroxypalmitoyl-[acyl-carrier protein]. (3R)-3-Hydroxypalmitoyl-[acyl-carrier protein] + NADP+ <=> 3-Oxohexadecanoyl-[acp] + NADPH + H+ (R04543, EC 2.3.1.85, 1.1.1.-). Catalysed by fatty acid synthase, animal type: FASN; carbonyl reductase 4 / 3-oxoacyl-[acyl-carrier protein] reductase beta subunit: CBR4.
Step 27: (3R)-3-Hydroxypalmitoyl-[acyl-carrier protein] => trans-Hexadec-2-enoyl-[acp]. (3R)-3-Hydroxypalmitoyl-[acyl-carrier protein] <=> trans-Hexadec-2-enoyl-[acp] + H2O (R04544, EC 2.3.1.85). Catalysed by fatty acid synthase, animal type: FASN.
Step 28: trans-Hexadec-2-enoyl-[acp] => Hexadecanoyl-[acp]. Hexadecanoyl-[acp] + NADP+ <=> trans-Hexadec-2-enoyl-[acp] + NADPH + H+ (R04970, EC 2.3.1.85, 1.3.1.-). Catalysed by fatty acid synthase, animal type: FASN; mitochondrial enoyl-[acyl-carrier protein] reductase / trans-2-enoyl-CoA reductase: MECR.

## Reaction sequence 2
Step 1: Palmitoyl-CoA => trans-Hexadec-2-enoyl-CoA. Palmitoyl-CoA + FAD <=> trans-Hexadec-2-enoyl-CoA + FADH2 (R01279, EC 1.3.3.6, 1.3.8.7, 1.3.8.8). Catalysed by acyl-CoA oxidase: ACOX1 (104374612), ACOX3 (104381003); acyl-CoA dehydrogenase: ACADM (104372012), 104377867; long-chain-acyl-CoA dehydrogenase: ACADL (104384142).
Step 2: trans-Hexadec-2-enoyl-CoA <=> (S)-3-Hydroxyhexadecanoyl-CoA. (S)-3-Hydroxyhexadecanoyl-CoA <=> trans-Hexadec-2-enoyl-CoA + H2O (R04738, EC 4.2.1.17). Catalysed by enoyl-CoA hydratase / 3-hydroxyacyl-CoA dehydrogenase / 3,2-trans-enoyl-CoA isomerase: EHHADH (104380371); enoyl-CoA hydratase / long-chain 3-hydroxyacyl-CoA dehydrogenase: HADHA (104375286).
Step 3: (S)-3-Hydroxyhexadecanoyl-CoA <=> 3-Oxopalmitoyl-CoA. (S)-3-Hydroxyhexadecanoyl-CoA + NAD+ <=> 3-Oxopalmitoyl-CoA + NADH + H+ (R04737, EC 1.1.1.211, 1.1.1.35). Catalysed by 3-hydroxyacyl-CoA dehydrogenase: HADH (104377680); enoyl-CoA hydratase / 3-hydroxyacyl-CoA dehydrogenase / 3,2-trans-enoyl-CoA isomerase: EHHADH; enoyl-CoA hydratase / long-chain 3-hydroxyacyl-CoA dehydrogenase: HADHA.
Step 4: 3-Oxopalmitoyl-CoA <=> Tetradecanoyl-CoA + Acetyl-CoA. Tetradecanoyl-CoA + Acetyl-CoA <=> CoA + 3-Oxopalmitoyl-CoA (R03991, EC 2.3.1.16). Catalysed by acetyl-CoA acyltransferase 2: ACAA2 (104383357); acetyl-CoA acyltransferase: HADHB (104376857); acetyl-CoA acyltransferase 1: ACAA1 (104371816).
Step 5: Tetradecanoyl-CoA => trans-Tetradec-2-enoyl-CoA. Tetradecanoyl-CoA + FAD <=> trans-Tetradec-2-enoyl-CoA + FADH2 (R03990, EC 1.3.3.6, 1.3.8.7, 1.3.8.8). Catalysed by acyl-CoA oxidase: ACOX1, ACOX3; acyl-CoA dehydrogenase: ACADM, 104377867; long-chain-acyl-CoA dehydrogenase: ACADL.
Step 6: trans-Tetradec-2-enoyl-CoA <=> (S)-3-Hydroxytetradecanoyl-CoA. (S)-3-Hydroxytetradecanoyl-CoA <=> trans-Tetradec-2-enoyl-CoA + H2O (R04740, EC 4.2.1.17). Catalysed by enoyl-CoA hydratase / 3-hydroxyacyl-CoA dehydrogenase / 3,2-trans-enoyl-CoA isomerase: EHHADH; enoyl-CoA hydratase / long-chain 3-hydroxyacyl-CoA dehydrogenase: HADHA.
Step 7: (S)-3-Hydroxytetradecanoyl-CoA <=> 3-Oxotetradecanoyl-CoA. (S)-3-Hydroxytetradecanoyl-CoA + NAD+ <=> 3-Oxotetradecanoyl-CoA + NADH (R04739, EC 1.1.1.211, 1.1.1.35). Catalysed by 3-hydroxyacyl-CoA dehydrogenase: HADH; enoyl-CoA hydratase / 3-hydroxyacyl-CoA dehydrogenase / 3,2-trans-enoyl-CoA isomerase: EHHADH; enoyl-CoA hydratase / long-chain 3-hydroxyacyl-CoA dehydrogenase: HADHA.
Step 8: 3-Oxotetradecanoyl-CoA <=> Lauroyl-CoA + Acetyl-CoA. Lauroyl-CoA + Acetyl-CoA <=> CoA + 3-Oxotetradecanoyl-CoA (R03858, EC 2.3.1.16). Catalysed by acetyl-CoA acyltransferase 2: ACAA2; acetyl-CoA acyltransferase: HADHB; acetyl-CoA acyltransferase 1: ACAA1.
Step 9: Lauroyl-CoA => 2-trans-Dodecenoyl-CoA. Lauroyl-CoA + FAD <=> 2-trans-Dodecenoyl-CoA + FADH2 (R03857, EC 1.3.3.6, 1.3.8.7, 1.3.8.8). Catalysed by acyl-CoA oxidase: ACOX1, ACOX3; acyl-CoA dehydrogenase: ACADM, 104377867; long-chain-acyl-CoA dehydrogenase: ACADL.
Step 10: 2-trans-Dodecenoyl-CoA <=> (S)-3-Hydroxydodecanoyl-CoA. (S)-3-Hydroxydodecanoyl-CoA <=> 2-trans-Dodecenoyl-CoA + H2O (R04170, EC 4.2.1.17). Catalysed by enoyl-CoA hydratase / 3-hydroxyacyl-CoA dehydrogenase / 3,2-trans-enoyl-CoA isomerase: EHHADH; enoyl-CoA hydratase / long-chain 3-hydroxyacyl-CoA dehydrogenase: HADHA.
Step 11: (S)-3-Hydroxydodecanoyl-CoA <=> 3-Oxododecanoyl-CoA. (S)-3-Hydroxydodecanoyl-CoA + NAD+ <=> 3-Oxododecanoyl-CoA + NADH + H+ (R04741, EC 1.1.1.211, 1.1.1.35). Catalysed by 3-hydroxyacyl-CoA dehydrogenase: HADH; enoyl-CoA hydratase / 3-hydroxyacyl-CoA dehydrogenase / 3,2-trans-enoyl-CoA isomerase: EHHADH; enoyl-CoA hydratase / long-chain 3-hydroxyacyl-CoA dehydrogenase: HADHA.
Step 12: 3-Oxododecanoyl-CoA <=> Decanoyl-CoA + Acetyl-CoA. Decanoyl-CoA + Acetyl-CoA <=> CoA + 3-Oxododecanoyl-CoA (R04742, EC 2.3.1.16). Catalysed by acetyl-CoA acyltransferase 2: ACAA2; acetyl-CoA acyltransferase: HADHB; acetyl-CoA acyltransferase 1: ACAA1.
Step 13: Decanoyl-CoA => trans-Dec-2-enoyl-CoA. Decanoyl-CoA + FAD <=> trans-Dec-2-enoyl-CoA + FADH2 (R04754, EC 1.3.3.6, 1.3.8.7, 1.3.8.8). Catalysed by acyl-CoA oxidase: ACOX1, ACOX3; acyl-CoA dehydrogenase: ACADM, 104377867; long-chain-acyl-CoA dehydrogenase: ACADL.
Step 14: trans-Dec-2-enoyl-CoA <=> (S)-Hydroxydecanoyl-CoA. (S)-Hydroxydecanoyl-CoA <=> trans-Dec-2-enoyl-CoA + H2O (R04744, EC 4.2.1.17). Catalysed by enoyl-CoA hydratase / 3-hydroxyacyl-CoA dehydrogenase / 3,2-trans-enoyl-CoA isomerase: EHHADH; enoyl-CoA hydratase / long-chain 3-hydroxyacyl-CoA dehydrogenase: HADHA.
Step 15: (S)-Hydroxydecanoyl-CoA <=> 3-Oxodecanoyl-CoA. (S)-Hydroxydecanoyl-CoA + NAD+ <=> 3-Oxodecanoyl-CoA + NADH + H+ (R04743, EC 1.1.1.211, 1.1.1.35). Catalysed by 3-hydroxyacyl-CoA dehydrogenase: HADH; enoyl-CoA hydratase / 3-hydroxyacyl-CoA dehydrogenase / 3,2-trans-enoyl-CoA isomerase: EHHADH; enoyl-CoA hydratase / long-chain 3-hydroxyacyl-CoA dehydrogenase: HADHA.
Step 16: 3-Oxodecanoyl-CoA <=> Octanoyl-CoA + Acetyl-CoA. Octanoyl-CoA + Acetyl-CoA <=> CoA + 3-Oxodecanoyl-CoA (R03778, EC 2.3.1.16). Catalysed by acetyl-CoA acyltransferase 2: ACAA2; acetyl-CoA acyltransferase: HADHB; acetyl-CoA acyltransferase 1: ACAA1.
Step 17: Octanoyl-CoA => trans-Oct-2-enoyl-CoA. Octanoyl-CoA + FAD <=> trans-Oct-2-enoyl-CoA + FADH2 (R03777, EC 1.3.3.6, 1.3.8.7, 1.3.8.8). Catalysed by acyl-CoA oxidase: ACOX1, ACOX3; acyl-CoA dehydrogenase: ACADM, 104377867; long-chain-acyl-CoA dehydrogenase: ACADL.
Step 18: trans-Oct-2-enoyl-CoA <=> (S)-3-Hydroxyoctanoyl-CoA. (S)-3-Hydroxyoctanoyl-CoA <=> trans-Oct-2-enoyl-CoA + H2O (R04746, EC 4.2.1.17). Catalysed by enoyl-CoA hydratase / 3-hydroxyacyl-CoA dehydrogenase / 3,2-trans-enoyl-CoA isomerase: EHHADH; enoyl-CoA hydratase / long-chain 3-hydroxyacyl-CoA dehydrogenase: HADHA.
Step 19: (S)-3-Hydroxyoctanoyl-CoA <=> 3-Oxooctanoyl-CoA. (S)-3-Hydroxyoctanoyl-CoA + NAD+ <=> 3-Oxooctanoyl-CoA + NADH + H+ (R04745, EC 1.1.1.211, 1.1.1.35). Catalysed by 3-hydroxyacyl-CoA dehydrogenase: HADH; enoyl-CoA hydratase / 3-hydroxyacyl-CoA dehydrogenase / 3,2-trans-enoyl-CoA isomerase: EHHADH; enoyl-CoA hydratase / long-chain 3-hydroxyacyl-CoA dehydrogenase: HADHA.
Step 20: 3-Oxooctanoyl-CoA <=> Hexanoyl-CoA + Acetyl-CoA. Hexanoyl-CoA + Acetyl-CoA <=> CoA + 3-Oxooctanoyl-CoA (R04747, EC 2.3.1.16). Catalysed by acetyl-CoA acyltransferase 2: ACAA2; acetyl-CoA acyltransferase: HADHB; acetyl-CoA acyltransferase 1: ACAA1.
Step 21: Hexanoyl-CoA => trans-Hex-2-enoyl-CoA. Hexanoyl-CoA + FAD <=> trans-Hex-2-enoyl-CoA + FADH2 (R04751, EC 1.3.3.6, 1.3.8.1, 1.3.8.5, 1.3.8.7, 1.3.8.8). Catalysed by acyl-CoA oxidase: ACOX1, ACOX3; butyryl-CoA dehydrogenase: ACADS (104372275); acyl-CoA dehydrogenase: ACADM, 104377867; long-chain-acyl-CoA dehydrogenase: ACADL; short-chain 2-methylacyl-CoA dehydrogenase: ACADSB (104381330).
Step 22: trans-Hex-2-enoyl-CoA <=> (S)-Hydroxyhexanoyl-CoA. (S)-Hydroxyhexanoyl-CoA <=> trans-Hex-2-enoyl-CoA + H2O (R04749, EC 4.2.1.17). Catalysed by enoyl-CoA hydratase / 3-hydroxyacyl-CoA dehydrogenase / 3,2-trans-enoyl-CoA isomerase: EHHADH; enoyl-CoA hydratase / long-chain 3-hydroxyacyl-CoA dehydrogenase: HADHA.
Step 23: (S)-Hydroxyhexanoyl-CoA <=> 3-Oxohexanoyl-CoA. (S)-Hydroxyhexanoyl-CoA + NAD+ <=> 3-Oxohexanoyl-CoA + NADH + H+ (R04748, EC 1.1.1.211, 1.1.1.35). Catalysed by 3-hydroxyacyl-CoA dehydrogenase: HADH; enoyl-CoA hydratase / 3-hydroxyacyl-CoA dehydrogenase / 3,2-trans-enoyl-CoA isomerase: EHHADH; enoyl-CoA hydratase / long-chain 3-hydroxyacyl-CoA dehydrogenase: HADHA.
Step 24: 3-Oxohexanoyl-CoA <=> Butanoyl-CoA + Acetyl-CoA. Acetyl-CoA + Butanoyl-CoA <=> CoA + 3-Oxohexanoyl-CoA (R01177, EC 2.3.1.16, 2.3.1.9). Catalysed by acetyl-CoA C-acetyltransferase: ACAT2 (104374935), ACAT1 (104383210); acetyl-CoA acyltransferase 2: ACAA2; acetyl-CoA acyltransferase: HADHB; acetyl-CoA acyltransferase 1: ACAA1.
Step 25: Butanoyl-CoA <=> Crotonoyl-CoA. Butanoyl-CoA + FAD <=> FADH2 + Crotonoyl-CoA (R01175, EC 1.3.3.6, 1.3.8.1, 1.3.8.7). Catalysed by acyl-CoA oxidase: ACOX1, ACOX3; butyryl-CoA dehydrogenase: ACADS; acyl-CoA dehydrogenase: ACADM, 104377867; short-chain 2-methylacyl-CoA dehydrogenase: ACADSB.
Step 26: Crotonoyl-CoA <=> (S)-3-Hydroxybutanoyl-CoA. (S)-3-Hydroxybutanoyl-CoA <=> Crotonoyl-CoA + H2O (R03026, EC 4.2.1.17). Catalysed by enoyl-CoA hydratase / 3-hydroxyacyl-CoA dehydrogenase / 3,2-trans-enoyl-CoA isomerase: EHHADH; enoyl-CoA hydratase / long-chain 3-hydroxyacyl-CoA dehydrogenase: HADHA.
Step 27: (S)-3-Hydroxybutanoyl-CoA <=> Acetoacetyl-CoA. (S)-3-Hydroxybutanoyl-CoA + NAD+ <=> Acetoacetyl-CoA + NADH + H+ (R01975, EC 1.1.1.35). Catalysed by 3-hydroxyacyl-CoA dehydrogenase: HADH; enoyl-CoA hydratase / 3-hydroxyacyl-CoA dehydrogenase / 3,2-trans-enoyl-CoA isomerase: EHHADH.
Step 28: Acetoacetyl-CoA <=> Acetyl-CoA. 2 Acetyl-CoA <=> CoA + Acetoacetyl-CoA (R00238, EC 2.3.1.16, 2.3.1.9). Catalysed by acetyl-CoA C-acetyltransferase: ACAT2, ACAT1; acetyl-CoA acyltransferase 2: ACAA2; acetyl-CoA acyltransferase: HADHB; acetyl-CoA acyltransferase 1: ACAA1.

## Reaction sequence 3
Step 1: Acyl-CoA + Acetyl-CoA => 3-Oxoacyl-CoA. Acyl-CoA + Acetyl-CoA <=> CoA + 3-Oxoacyl-CoA (R00391, EC 2.3.1.16). Catalysed by acetyl-CoA acyltransferase 2: ACAA2; acetyl-CoA acyltransferase: HADHB.
Step 2: 3-Oxoacyl-CoA => (3S)-3-Hydroxyacyl-CoA. (3S)-3-Hydroxyacyl-CoA + NAD+ <=> 3-Oxoacyl-CoA + NADH + H+ (R01778, EC 1.1.1.211, 1.1.1.35). Catalysed by 3-hydroxyacyl-CoA dehydrogenase: HADH; enoyl-CoA hydratase / long-chain 3-hydroxyacyl-CoA dehydrogenase: HADHA.
Step 3: (3S)-3-Hydroxyacyl-CoA => trans-2,3-Dehydroacyl-CoA. (3S)-3-Hydroxyacyl-CoA <=> trans-2,3-Dehydroacyl-CoA + H2O (R02685, EC 4.2.1.17). Catalysed by enoyl-CoA hydratase / long-chain 3-hydroxyacyl-CoA dehydrogenase: HADHA.
Step 4: trans-2,3-Dehydroacyl-CoA => Acyl-CoA. Acyl-CoA + NADP+ <=> trans-2,3-Dehydroacyl-CoA + NADPH + H+ (R07162, EC 1.3.1.38). Catalysed by mitochondrial enoyl-[acyl-carrier protein] reductase / trans-2-enoyl-CoA reductase: MECR.
Step 5: From the substrate of step 1: Butanoyl-CoA + Acetyl-CoA <=> 3-Oxohexanoyl-CoA. Reaction R01177 (ACAT2, ACAT1, ACAA2, HADHB, ACAA1), as in step 24 of reaction sequence 2.
Step 6: 3-Oxohexanoyl-CoA <=> (S)-Hydroxyhexanoyl-CoA. Reaction R04748 (HADH, EHHADH, HADHA), as in step 23 of reaction sequence 2.
Step 7: (S)-Hydroxyhexanoyl-CoA <=> trans-Hex-2-enoyl-CoA. Reaction R04749 (EHHADH, HADHA), as in step 22 of reaction sequence 2.
Step 8: trans-Hex-2-enoyl-CoA => Hexanoyl-CoA. trans-Hex-2-enoyl-CoA + NADPH + H+ <=> Hexanoyl-CoA + NADP+ (R06985, EC 1.3.1.38). Catalysed by mitochondrial enoyl-[acyl-carrier protein] reductase / trans-2-enoyl-CoA reductase: MECR.
Step 9: Hexanoyl-CoA + Acetyl-CoA <=> 3-Oxooctanoyl-CoA. Reaction R04747 (ACAA2, HADHB, ACAA1), as in step 20 of reaction sequence 2.
Step 10: 3-Oxooctanoyl-CoA <=> (S)-3-Hydroxyoctanoyl-CoA. Reaction R04745 (HADH, EHHADH, HADHA), as in step 19 of reaction sequence 2.
Step 11: (S)-3-Hydroxyoctanoyl-CoA <=> trans-Oct-2-enoyl-CoA. Reaction R04746 (EHHADH, HADHA), as in step 18 of reaction sequence 2.
Step 12: trans-Oct-2-enoyl-CoA => Octanoyl-CoA. Octanoyl-CoA + NADP+ <=> trans-Oct-2-enoyl-CoA + NADPH + H+ (R03776, EC 1.3.1.38). Catalysed by mitochondrial enoyl-[acyl-carrier protein] reductase / trans-2-enoyl-CoA reductase: MECR.
Step 13: Octanoyl-CoA + Acetyl-CoA <=> 3-Oxodecanoyl-CoA. Reaction R03778 (ACAA2, HADHB, ACAA1), as in step 16 of reaction sequence 2.
Step 14: 3-Oxodecanoyl-CoA <=> (S)-Hydroxydecanoyl-CoA. Reaction R04743 (HADH, EHHADH, HADHA), as in step 15 of reaction sequence 2.
Step 15: (S)-Hydroxydecanoyl-CoA <=> trans-Dec-2-enoyl-CoA. Reaction R04744 (EHHADH, HADHA), as in step 14 of reaction sequence 2.
Step 16: trans-Dec-2-enoyl-CoA => Decanoyl-CoA. Decanoyl-CoA + NADP+ <=> trans-Dec-2-enoyl-CoA + NADPH + H+ (R04753, EC 1.3.1.38). Catalysed by mitochondrial enoyl-[acyl-carrier protein] reductase / trans-2-enoyl-CoA reductase: MECR.
Step 17: Decanoyl-CoA + Acetyl-CoA <=> 3-Oxododecanoyl-CoA. Reaction R04742 (ACAA2, HADHB, ACAA1), as in step 12 of reaction sequence 2.
Step 18: 3-Oxododecanoyl-CoA <=> (S)-3-Hydroxydodecanoyl-CoA. Reaction R04741 (HADH, EHHADH, HADHA), as in step 11 of reaction sequence 2.
Step 19: (S)-3-Hydroxydodecanoyl-CoA <=> 2-trans-Dodecenoyl-CoA. Reaction R04170 (EHHADH, HADHA), as in step 10 of reaction sequence 2.
Step 20: 2-trans-Dodecenoyl-CoA => Lauroyl-CoA. Lauroyl-CoA + NADP+ <=> 2-trans-Dodecenoyl-CoA + NADPH + H+ (R03856, EC 1.3.1.38). Catalysed by mitochondrial enoyl-[acyl-carrier protein] reductase / trans-2-enoyl-CoA reductase: MECR.
Step 21: Lauroyl-CoA + Acetyl-CoA <=> 3-Oxotetradecanoyl-CoA. Reaction R03858 (ACAA2, HADHB, ACAA1), as in step 8 of reaction sequence 2.
Step 22: 3-Oxotetradecanoyl-CoA <=> (S)-3-Hydroxytetradecanoyl-CoA. Reaction R04739 (HADH, EHHADH, HADHA), as in step 7 of reaction sequence 2.
Step 23: (S)-3-Hydroxytetradecanoyl-CoA <=> trans-Tetradec-2-enoyl-CoA. Reaction R04740 (EHHADH, HADHA), as in step 6 of reaction sequence 2.
Step 24: trans-Tetradec-2-enoyl-CoA => Tetradecanoyl-CoA. Tetradecanoyl-CoA + NADP+ <=> trans-Tetradec-2-enoyl-CoA + NADPH + H+ (R03989, EC 1.3.1.38). Catalysed by mitochondrial enoyl-[acyl-carrier protein] reductase / trans-2-enoyl-CoA reductase: MECR.
Step 25: Tetradecanoyl-CoA + Acetyl-CoA <=> 3-Oxopalmitoyl-CoA. Reaction R03991 (ACAA2, HADHB, ACAA1), as in step 4 of reaction sequence 2.
Step 26: 3-Oxopalmitoyl-CoA <=> (S)-3-Hydroxyhexadecanoyl-CoA. Reaction R04737 (HADH, EHHADH, HADHA), as in step 3 of reaction sequence 2.
Step 27: (S)-3-Hydroxyhexadecanoyl-CoA <=> trans-Hexadec-2-enoyl-CoA. Reaction R04738 (EHHADH, HADHA), as in step 2 of reaction sequence 2.
Step 28: trans-Hexadec-2-enoyl-CoA => Palmitoyl-CoA. Palmitoyl-CoA + NADP+ <=> trans-Hexadec-2-enoyl-CoA + NADPH + H+ (R01278, EC 1.3.1.38). Catalysed by mitochondrial enoyl-[acyl-carrier protein] reductase / trans-2-enoyl-CoA reductase: MECR.

## Reaction sequence 4
Step 1: Acetyl-CoA => Malonyl-CoA. ATP + Acetyl-CoA + HCO3- <=> ADP + Orthophosphate + Malonyl-CoA (R00742, EC 6.4.1.2). Catalysed by acetyl-CoA carboxylase / biotin carboxylase 1: ACACA (104379704).
Step 2: Malonyl-CoA => Malonyl-[acyl-carrier protein]. Malonyl-CoA + Acyl-carrier protein <=> CoA + Malonyl-[acyl-carrier protein] (R01626, EC 2.3.1.39, 2.3.1.85). Catalysed by [acyl-carrier-protein] S-malonyltransferase: MCAT (104373574); fatty acid synthase, animal type: FASN.
Step 3: From the substrate of step 1: Acetyl-CoA => Acetyl-[acyl-carrier protein]. Acetyl-CoA + Acyl-carrier protein <=> CoA + Acetyl-[acyl-carrier protein] (R01624, EC 2.3.1.85). Catalysed by fatty acid synthase, animal type: FASN.
Step 4: Acetyl-[acyl-carrier protein] + Malonyl-[acyl-carrier protein] => Acetoacetyl-[acp]. Reaction R04355 (FASN, OXSM), as in step 1 of reaction sequence 1.

## Reaction sequence 5 (genes listed for only part of it)
Step 1: (6Z,9Z,12Z,15Z,18Z,21Z)-Tetracosahexaenoyl-CoA => (2E,6Z,9Z,12Z,15Z,18Z,21Z)-Tetracosaheptaenoyl-CoA. (6Z,9Z,12Z,15Z,18Z,21Z)-Tetracosahexaenoyl-CoA + Oxygen <=> (2E,6Z,9Z,12Z,15Z,18Z,21Z)-Tetracosaheptaenoyl-CoA + Hydrogen peroxide (R07934, EC 1.3.3.6). Catalysed by acyl-CoA oxidase: ACOX1, ACOX3.
Step 2: (2E,6Z,9Z,12Z,15Z,18Z,21Z)-Tetracosaheptaenoyl-CoA => (3R,6Z,9Z,12Z,15Z,18Z,21Z)-3-Hydroxytetracosahexaenoyl-CoA. Reaction R07935.
Step 3: (3R,6Z,9Z,12Z,15Z,18Z,21Z)-3-Hydroxytetracosahexaenoyl-CoA => (6Z,9Z,12Z,15Z,18Z,21Z)-3-Oxotetracosahexaenoyl-CoA. Reaction R07936.
Step 4: (6Z,9Z,12Z,15Z,18Z,21Z)-3-Oxotetracosahexaenoyl-CoA => (4Z,7Z,10Z,13Z,16Z,19Z)-Docosahexaenoyl-CoA. (4Z,7Z,10Z,13Z,16Z,19Z)-Docosahexaenoyl-CoA + Acetyl-CoA <=> CoA + (6Z,9Z,12Z,15Z,18Z,21Z)-3-Oxotetracosahexaenoyl-CoA (R07937, EC 2.3.1.16). Catalysed by acetyl-CoA acyltransferase 1: ACAA1.
Step 5: New starting compound: (6Z,9Z,12Z,15Z,18Z)-Tetracosapentaenoyl-CoA => (2E,6Z,9Z,12Z,15Z,18Z)-Tetracosahexaenoyl-CoA. (6Z,9Z,12Z,15Z,18Z)-Tetracosapentaenoyl-CoA + Oxygen <=> (2E,6Z,9Z,12Z,15Z,18Z)-Tetracosahexaenoyl-CoA + Hydrogen peroxide (R07950, EC 1.3.3.6). Catalysed by acyl-CoA oxidase: ACOX1, ACOX3.
Step 6: (2E,6Z,9Z,12Z,15Z,18Z)-Tetracosahexaenoyl-CoA => (3R,6Z,9Z,12Z,15Z,18Z)-3-Hydroxytetracosapentaenoyl-CoA. Reaction R07951.
Step 7: (3R,6Z,9Z,12Z,15Z,18Z)-3-Hydroxytetracosapentaenoyl-CoA => (6Z,9Z,12Z,15Z,18Z)-3-Oxotetracosapentaenoyl-CoA. Reaction R07952.
Step 8: (6Z,9Z,12Z,15Z,18Z)-3-Oxotetracosapentaenoyl-CoA => (4Z,7Z,10Z,13Z,16Z)-Docosapentaenoyl-CoA. (4Z,7Z,10Z,13Z,16Z)-Docosapentaenoyl-CoA + Acetyl-CoA <=> CoA + (6Z,9Z,12Z,15Z,18Z)-3-Oxotetracosapentaenoyl-CoA (R07953, EC 2.3.1.16). Catalysed by acetyl-CoA acyltransferase 1: ACAA1.

## Further reactions
Hexadecanoic acid => Palmitoyl-CoA. ATP + Hexadecanoic acid + CoA <=> AMP + Palmitoyl-CoA + Diphosphate (R01280, EC 6.2.1.3). Catalysed by long-chain-fatty-acid---CoA ligase: ACSL4 (104372670), ACSL1 (104378246), ACSL5 (104379103), ACSL6 (104381374), ACSL3 (104382726); long-chain-fatty-acid---CoA ligase: ACSBG2 (104379428), ACSBG1 (104381908).
Hexadecanoyl-[acp] => Hexadecanoic acid. Hexadecanoyl-[acp] + H2O <=> Acyl-carrier protein + Hexadecanoic acid (R01706, EC 2.3.1.85). Catalysed by fatty acid synthase, animal type: FASN.
Hexadecanoyl-[acp] => 3-Oxostearoyl-[acp]. Hexadecanoyl-[acp] + Malonyl-[acyl-carrier protein] <=> 3-Oxostearoyl-[acp] + Acyl-carrier protein + CO2 (R07762, EC 2.3.1.179, 2.3.1.199). Catalysed by 3-oxoacyl-[acyl-carrier-protein] synthase II: OXSM; elongation of very long chain fatty acids protein 6: ELOVL3 (104370874), ELOVL6 (104372978).
Palmitoyl-CoA => Hexadecanoic acid. Palmitoyl-CoA + H2O <=> CoA + Hexadecanoic acid (R01274, EC 3.1.2.22). Catalysed by palmitoyl-protein thioesterase: PPT1 (104369681).
Palmitoyl-CoA => 3-Oxostearoyl-CoA. Malonyl-CoA + Palmitoyl-CoA <=> 3-Oxostearoyl-CoA + CoA + CO2 (R07758, EC 2.3.1.199). Catalysed by elongation of very long chain fatty acids protein 6: ELOVL3, ELOVL6.
3-Oxostearoyl-CoA => 3-Hydroxyoctadecanoyl-CoA. 3-Oxostearoyl-CoA + NADPH + H+ <=> 3-Hydroxyoctadecanoyl-CoA + NADP+ (R07759, EC 1.1.1.330). Catalysed by 17beta-estradiol 17-dehydrogenase / very-long-chain 3-oxoacyl-CoA reductase: HSD17B12 (104373011).
3-Hydroxyoctadecanoyl-CoA => (2E)-Octadecenoyl-CoA. 3-Hydroxyoctadecanoyl-CoA <=> (2E)-Octadecenoyl-CoA + H2O (R07760, EC 4.2.1.134). Catalysed by very-long-chain (3R)-3-hydroxyacyl-CoA dehydratase: HACD1 (104370549), HACD3 (104370945), HACD2 (104371504), HACD4 (104381756).
(2E)-Octadecenoyl-CoA => Stearoyl-CoA. (2E)-Octadecenoyl-CoA + NADPH + H+ <=> Stearoyl-CoA + NADP+ (R07761, EC 1.3.1.93). Catalysed by very-long-chain enoyl-CoA reductase: TECR (104374625).
Links Stearoyl-CoA and Oleoyl-CoA. Stearoyl-CoA + 2 Ferrocytochrome b5 + Oxygen + 2 H+ <=> Oleoyl-CoA + 2 Ferricytochrome b5 + 2 H2O (R02222, EC 1.14.19.1). Catalysed by stearoyl-CoA desaturase (Delta-9 desaturase): SCD5 (104369864), SCD (104371959).
Linoleoyl-CoA => gamma-Linolenoyl-CoA. Linoleoyl-CoA + 2 Ferrocytochrome b5 + Oxygen + 2 H+ <=> gamma-Linolenoyl-CoA + 2 Ferricytochrome b5 + 2 H2O (R03814, EC 1.14.19.3). Catalysed by acyl-CoA 6-desaturase (Delta-6 desaturase): 104376392.
(9Z,12Z,15Z)-Octadecatrienoyl-CoA => (6Z,9Z,12Z,15Z)-Octadecatetraenoyl-CoA. (9Z,12Z,15Z)-Octadecatrienoyl-CoA + 2 Ferrocytochrome b5 + Oxygen + 2 H+ <=> (6Z,9Z,12Z,15Z)-Octadecatetraenoyl-CoA + 2 Ferricytochrome b5 + 2 H2O (R07933, EC 1.14.19.3). Catalysed by acyl-CoA 6-desaturase (Delta-6 desaturase): 104376392.
Oleoyl-CoA => (6Z,9Z)-Octadecadienoyl-CoA. Oleoyl-CoA + 2 Ferrocytochrome b5 + Oxygen + 2 H+ <=> (6Z,9Z)-Octadecadienoyl-CoA + 2 Ferricytochrome b5 + 2 H2O (R12167, EC 1.14.19.3). Catalysed by acyl-CoA 6-desaturase (Delta-6 desaturase): 104376392.
L-Palmitoylcarnitine => Palmitoyl-CoA. Palmitoyl-CoA + L-Carnitine <=> CoA + L-Palmitoylcarnitine (R01923, EC 2.3.1.21). Catalysed by carnitine O-palmitoyltransferase 1, liver isoform: CPT1A (104374154); carnitine O-palmitoyltransferase 2: CPT2 (104379404).
(9Z,12Z,15Z,18Z,21Z)-Tetracosapentaenoyl-CoA => (6Z,9Z,12Z,15Z,18Z,21Z)-Tetracosahexaenoyl-CoA. (9Z,12Z,15Z,18Z,21Z)-Tetracosapentaenoyl-CoA + 2 Ferrocytochrome b5 + Oxygen + 2 H+ <=> (6Z,9Z,12Z,15Z,18Z,21Z)-Tetracosahexaenoyl-CoA + 2 Ferricytochrome b5 + 2 H2O (R11110, EC 1.14.19.3). Catalysed by acyl-CoA 6-desaturase (Delta-6 desaturase): 104376392.
(9Z,12Z,15Z,18Z)-Tetracosatetraenoyl-CoA => (6Z,9Z,12Z,15Z,18Z)-Tetracosapentaenoyl-CoA. (9Z,12Z,15Z,18Z)-Tetracosatetraenoyl-CoA + 2 Ferrocytochrome b5 + Oxygen + 2 H+ <=> (6Z,9Z,12Z,15Z,18Z)-Tetracosapentaenoyl-CoA + 2 Ferricytochrome b5 + 2 H2O (R11111, EC 1.14.19.3). Catalysed by acyl-CoA 6-desaturase (Delta-6 desaturase): 104376392.
Icosenoyl-CoA => (8Z,11Z)-Icosadienoyl-CoA. Icosenoyl-CoA + 2 Ferrocytochrome b5 + Oxygen + 2 H+ <=> (8Z,11Z)-Icosadienoyl-CoA + 2 Ferricytochrome b5 + 2 H2O (R12168, EC 1.14.19.3). Catalysed by acyl-CoA 6-desaturase (Delta-6 desaturase): 104376392.
(8Z,11Z)-Icosadienoyl-CoA => (5Z,8Z,11Z)-Icosatrienoyl-CoA. (8Z,11Z)-Icosadienoyl-CoA + 2 Ferrocytochrome b5 + Oxygen + 2 H+ <=> (5Z,8Z,11Z)-Icosatrienoyl-CoA + 2 Ferricytochrome b5 + 2 H2O (R12169, EC 1.14.19.44). Catalysed by acyl-CoA (8-3)-desaturase (Delta-5 desaturase): 104374175, 104382106, 104382107.
(11Z,14Z,17Z)-Icosatrienoyl-CoA => (8Z,11Z,14Z,17Z)-Icosatetraenoyl-CoA. (11Z,14Z,17Z)-Icosatrienoyl-CoA + 2 Ferrocytochrome b5 + Oxygen + 2 H+ <=> (8Z,11Z,14Z,17Z)-Icosatetraenoyl-CoA + 2 Ferricytochrome b5 + 2 H2O (R12170, EC 1.14.19.3). Catalysed by acyl-CoA 6-desaturase (Delta-6 desaturase): 104376392.
(8Z,11Z,14Z,17Z)-Icosatetraenoyl-CoA => (5Z,8Z,11Z,14Z,17Z)-Icosapentaenoyl-CoA. (8Z,11Z,14Z,17Z)-Icosatetraenoyl-CoA + 2 Ferrocytochrome b5 + Oxygen + 2 H+ <=> (5Z,8Z,11Z,14Z,17Z)-Icosapentaenoyl-CoA + 2 Ferricytochrome b5 + 2 H2O (R11060, EC 1.14.19.44). Catalysed by acyl-CoA (8-3)-desaturase (Delta-5 desaturase): 104374175, 104382106, 104382107.
(11Z,14Z)-Icosadienoyl-CoA => 8,11,14-Eicosatrienoyl-CoA. (11Z,14Z)-Icosadienoyl-CoA + 2 Ferrocytochrome b5 + Oxygen + 2 H+ <=> 8,11,14-Eicosatrienoyl-CoA + 2 Ferricytochrome b5 + 2 H2O (R12171, EC 1.14.19.3). Catalysed by acyl-CoA 6-desaturase (Delta-6 desaturase): 104376392.
8,11,14-Eicosatrienoyl-CoA => Arachidonyl-CoA. 8,11,14-Eicosatrienoyl-CoA + 2 Ferrocytochrome b5 + Oxygen + 2 H+ <=> Arachidonyl-CoA + 2 Ferricytochrome b5 + 2 H2O (R11059, EC 1.14.19.44). Catalysed by acyl-CoA (8-3)-desaturase (Delta-5 desaturase): 104374175, 104382106, 104382107.
Malonate => Malonyl-CoA. ATP + Malonate + CoA <=> AMP + Diphosphate + Malonyl-CoA (R12300, EC 6.2.1.76, 6.2.1.-). Catalysed by malonyl-CoA/methylmalonyl-CoA synthetase: ACSF3 (104374267).

## Other genes on the map
ELOVL2 (104383589): elongation of very long chain fatty acids protein 2 [K10205; EC 2.3.1.199]
ELOVL5 (104378558): elongation of very long chain fatty acids protein 5 [K10244; EC 2.3.1.199]
ELOVL1 (104379690): elongation of very long chain fatty acids protein 1 [K10247; EC 2.3.1.199]
ELOVL4 (104371385): elongation of very long chain fatty acids protein 4-like [K10249; EC 2.3.1.199]
104372402: elongation of very long chain fatty acids protein 4-like [K10249; EC 2.3.1.199]
ELOVL7 (104376272): elongation of very long chain fatty acids protein 7 isoform X1 [K10250; EC 2.3.1.199]

Name of this pathway: Fatty acid metabolism - Tauraco erythrolophus (red-crested turaco)
KEGG pathway teo01212
Class: Pathway map

## Modules complete in this genome
beta-Oxidation, acyl-CoA synthesis (M00086)
Fatty acid elongation in endoplasmic reticulum (M00415)
Fatty acid biosynthesis, initiation (M00082)
Fatty acid biosynthesis, elongation (M00083)
Fatty acid elongation in mitochondria (M00085)
beta-Oxidation (M00087)
